Lipopolysaccharide biosynthesis in Bordetella bronchiseptica 253
Subsystem of KBase model GCF_000318015.1, a genome-scale metabolic model of Bordetella bronchiseptica 253. It holds 18 reactions and 12 genes.
The model file names no subsystems; reactions are grouped by the subsystem or pathway that their identifiers have in BiGG, VMH, KEGG or MetaCyc, so a group may be only a fragment of its pathway.

1. phosphoenolpyruvate:D-arabinose-5-phosphate C-(1-carboxyvinyl)transferase (phosphate-hydrolysing, 2-carboxy-2-oxoethyl-forming) (rxn02331_c0), EC 2.5.1.55, 4.1.2.16
   H2O + Phosphoenolpyruvate + D-Arabinose5-phosphate -> Phosphate + 3-Deoxy-D-manno-octulosonate8-phosphate  (cytosol)
   Genes: BN112_4710

2. 3-Deoxy-D-manno-octulosonate-8-phosphate 8-phosphohydrolase (rxn02404_c0), EC 3.1.3.45
   H2O + 3-Deoxy-D-manno-octulosonate8-phosphate -> Phosphate + KDO  (cytosol)
   Genes: BN112_3920

3. CTP:3-deoxy-D-manno-octulosonate cytidylyltransferase (rxn02405_c0), EC 2.7.7.38
   CTP + KDO -> PPi + H+ + CMP-KDO  (cytosol)
   Genes: BN112_1510

4. CMP-3-deoxy-D-manno-oct-2-ulosonate:(KDO)-lipid IVA 3-deoxy-D-manno-oct-2-ulosonate transferase (rxn03439_c0), EC 2.4.99.13
   CMP-KDO + KDO-lipid IV(A) -> CMP + H+ + kdo2-lipid iva  (cytosol)

5. Endotoxin Synthesis (lauroyl transferase) (rxn06865_c0), EC 2.3.1.-, 2.3.1.241
   kdo2-lipid iva + Dodecanoyl-ACP -> Lauroyl-KDO2-lipid IV(A) + ACP  (cytosol)
   Genes: BN112_3221 and BN112_3220

6. Endotoxin Synthesis (myristoyl transferase) (rxn06848_c0), EC 2.3.1.-
   Lauroyl-KDO2-lipid IV(A) + Myristoyl-ACP -> kdo2-lipid a + ACP  (cytosol)

7. CMP-3-deoxy-D-manno-oct-2-ulosonate:lipid IVA 3-deoxy-D-manno-oct-2-ulosonate transferase (rxn03182_c0), EC 2.4.99.12
   CMP-KDO + Lipid IV(A) -> CMP + H+ + KDO-lipid IV(A)  (cytosol)

8. (R)-3-Hydroxytetradecanoly-[acyl-carrier-protein]:UDP-N-acetyl-glucosamine 3-O-(3-hydroxytetradecanoyl)transferase (rxn06729_c0), EC 2.3.1.129
   UDP-N-acetylglucosamine + H+ + HMA -> UDP-3-O-(beta-hydroxymyristoyl)-N-acetylglucosamine + ACP  (cytosol)
   Genes: BN112_0433

9. UDP-3-O-[(3R)-3-hydroxymyristoyl]-N-acetylglucosamine amidohydrolase (rxn03146_c0), EC 3.5.1.108
   H2O + UDP-3-O-(beta-hydroxymyristoyl)-N-acetylglucosamine <-> Acetate + UDP-3-O-(beta-hydroxymyristoyl)-D-glucosamine  (cytosol)
   Genes: BN112_4223

10. (3R)-3-hydroxymyristoyl-[acyl-carrier protein]:UDP-3-O-[(3R)-3-hydroxymyristoyl]-alpha-D-glucosamine N-acetyltransferase (rxn06723_c0), EC 2.3.1.191
   UDP-3-O-(beta-hydroxymyristoyl)-D-glucosamine + HMA -> UDP-2,3-bis(3-hydroxytetradecanoyl)glucosamine + ACP  (cytosol)
   Genes: BN112_0431

11. UDP-2,3-bis(3-hydroxytetradecanoyl)glucosamine:2,3-bis-(3-hydroxytetradecanoyl)-alpha-D-glucosaminyl-1-phosphate 2,3-bis(3-hydroxytetradecanoyl)-glucosaminyltransferase (rxn03159_c0), EC 2.4.1.182
   UDP-2,3-bis(3-hydroxytetradecanoyl)glucosamine + Lipid X <-> UDP + Lipid A disaccharide  (cytosol)
   Genes: BN112_0434

12. ATP:2,3,2',3'-tetrakis(3-hydroxytetradecanoyl)-D-glucosaminyl-beta-D-1,6-glucosaminyl-alpha-phosphate 4-O'-phosphotransferase (rxn03181_c0), EC 2.7.1.130
   ATP + Lipid A disaccharide <-> ADP + H+ + Lipid IV(A)  (cytosol)
   Genes: BN112_1508

13. UDP-2,3-bis[(3R)-3-hydroxymyristoyl]-alpha-D-glucosamine 2,3-bis[(3R)-3-hydroxymyristoyl]-beta-D-glucosaminyl 1-phosphate phosphohydrolase (rxn03130_c0), EC 3.6.1.54
   H2O + UDP-2,3-bis(3-hydroxytetradecanoyl)glucosamine -> 2 H+ + UMP + Lipid X  (cytosol)
   Genes: BN112_1783

14. D-glycero-beta-D-manno-heptose-7-phosphate aldose-ketose-isomerase (rxn03917_c0), EC 5.3.1.28
   Sedoheptulose7-phosphate -> D-Glycero-D-manno-heptose7-phosphate  (cytosol)

15. ATP:D-glycero-beta-D-manno-heptose 7-phosphate 1-phosphotransferase (rxn03918_c0), EC 2.7.1.167
   ATP + D-Glycero-D-manno-heptose7-phosphate -> ADP + H+ + D-Glycero-D-manno-heptose1-7-bisphosphate  (cytosol)

16. D-glycero-beta-D-manno-heptose 1,7-bisphosphate 7-phosphohydrolase (rxn03919_c0), EC 3.1.3.82
   H2O + D-Glycero-D-manno-heptose1-7-bisphosphate -> Phosphate + D-Glycero-D-manno-heptose1-phosphate  (cytosol)

17. ATP:D-glycero-beta-D-manno-heptose 1-phosphate adenylyltransferase (rxn03916_c0), EC 2.7.7.70
   ATP + D-Glycero-D-manno-heptose1-phosphate -> PPi + ADP-D-glycero-D-manno-heptose  (cytosol)

18. ADP-D-glycero-D-manno-heptose 6-epimerase (rxn03511_c0), EC 5.1.3.20
   ADP-D-glycero-D-manno-heptose <-> ADP-L-glycero-D-manno-heptose  (cytosol)
   Genes: BN112_1266

Genes: BN112_1508, BN112_4710, BN112_3920, BN112_0434, BN112_0431, BN112_4223, BN112_1510, BN112_3221, BN112_3220, BN112_0433, BN112_1783, BN112_1266